AGORA2 Enterococcus faecalis ERV62: Benzoate degradation
Organism: Enterococcus faecalis ERV62
3 reactions and 2 genes.

1. 4-oxalocrotonate tautomerase (2HMCOXT), EC 5.3.2.6
   2-Hydroxymuconate ⇌ 4-Oxalocrotonate  (cytosol)
   Genes: HMPREF1335_RS10645
   MetaNetX MNXR59574

2. 4-Oxalocrotonate decarboxylase (OXALCDCL)
   H2O + H+ + 4-Oxalocrotonate ⇌ 4-Hydroxy-2-oxopentanoate + CO2  (cytosol)
   Genes: WP_002355939.1

3. 4-hydroxy-3-polyprenylbenzoate carboxy-lyase (HPPBZCL)
   2-Polyprenylphenol + CO2 ⇌ 4-Hydroxy-3-polyprenylbenzoate + H+  (cytosol)
   Genes: WP_002355939.1